# Biosynthesis of siderophore group nonribosomal peptides - Escherichia coli clone D i2
KEGG pathway eld01053
Organism: Escherichia coli clone D i2 (Prokaryotes > Bacteria > Enterobacteria > Escherichia)
Derived from the reference map by orthology, which does not show that the pathway is active here.
Class: Metabolism > Metabolism of terpenoids and polyketides

[Reactions]
* Chorismate <=> Isochorismate (R01717, EC 5.4.4.2). Catalysed by isochorismate synthase: entC (i02_0654); menaquinone-specific isochorismate synthase: menF (i02_2608).
* Isochorismate => (2S,3S)-2,3-Dihydro-2,3-dihydroxybenzoate. Isochorismate + H2O <=> (2S,3S)-2,3-Dihydro-2,3-dihydroxybenzoate + Pyruvate (R03037, EC 3.3.2.1). Catalysed by bifunctional isochorismate lyase / aryl carrier protein: entB (i02_0656).
* (2S,3S)-2,3-Dihydro-2,3-dihydroxybenzoate => 2,3-Dihydroxybenzoate. (2S,3S)-2,3-Dihydro-2,3-dihydroxybenzoate + NAD+ <=> 2,3-Dihydroxybenzoate + NADH + H+ (R01505, EC 1.3.1.28). Catalysed by 2,3-dihydro-2,3-dihydroxybenzoate dehydrogenase: entA (i02_0657).
* 2,3-Dihydroxybenzoate => Enterochelin. 6 ATP + 3 2,3-Dihydroxybenzoate + 3 L-Serine <=> Enterochelin + 6 AMP + 6 Diphosphate (R07644, EC 6.3.2.14). Catalysed by bifunctional isochorismate lyase / aryl carrier protein: entB; enterobactin synthetase component D / holo-[acyl-carrier protein] synthase: entD (i02_0643); 2,3-dihydroxybenzoate---[aryl-carrier protein] ligase: entE (i02_0655); L-serine---[L-seryl-carrier protein] ligase: entF (i02_0647).
* Isochorismate => Salicylate. Isochorismate <=> Salicylate + Pyruvate (R06602, EC 4.2.99.21). Catalysed by salicylate synthetase: i02_2236.

[Other genes on the map]
* ybdB (i02_0658): hypothetical protein [K24147]
* i02_2246: 2,3-dihydroxybenzoate-AMP ligase [K04783; EC 6.3.2.-]
* i02_2241: phenyloxazoline synthase MbtB [K04784]
* i02_2244: hypothetical protein [K04785]
* i02_2242: yersiniabactin biosynthetic protein [K04786]
